hydroxycinnamate sugar acid ester biosynthesis in Bacteroides caecimuris
Subsystem of I48 (AGStecher/OMM12-Resource), a genome-scale metabolic model of Bacteroides caecimuris. It holds 6 reactions and 2 genes.

1. 4-Coumarate:CoA ligase (AMP-forming), EC 6.2.1.12
   ATP + CoA + 4-Coumarate => H+ + AMP + PPi + 4-Coumaroyl-CoA  (cytosol)
   Genes: QQR15931_1
   KEGG R01616; MetaNetX MNXR94998

2. Caffeate:CoA ligase (AMP-forming), EC 6.2.1.12
   ATP + CoA + Caffeate => H+ + AMP + PPi + Caffeoyl-CoA  (cytosol)
   Genes: QQR15931_1
   KEGG R01943; MetaNetX MNXR96446

3. Ferulate:CoA ligase (AMP-forming), EC 6.2.1.34
   ATP + CoA + Ferulate => H+ + AMP + PPi + Feruloyl-CoA  (cytosol)
   Genes: QQR15931_1 or QQR16101_1
   KEGG R02194; MetaNetX MNXR99582

4. Sinapate:CoA ligase (AMP-forming), EC 6.2.1.12
   ATP + CoA + Sinapate => H+ + AMP + PPi + Sinapoyl-CoA  (cytosol)
   Genes: QQR15931_1
   KEGG R02221; MetaNetX MNXR107386

5. trans-Cinnamate:CoA ligase (AMP-forming), EC 6.2.1.12
   ATP + CoA + (E)-Cinnamate => H+ + AMP + PPi + Cinnamoyl-CoA  (cytosol)
   Genes: QQR15931_1
   KEGG R02255; MetaNetX MNXR107411

6. 4-coumarate:CoA ligase (AMP-forming), EC 6.2.1.12
   ATP + CoA + 5-Hydroxyferulate => AMP + PPi + 5-Hydroxyferuloyl-CoA  (cytosol)
   Genes: QQR15931_1
   KEGG R06583; MetaNetX MNXR110369

Genes: QQR15931_1, QQR16101_1